Organism: Mus musculus
Category: Metabolic

Description:
A triglyceride (TG, triacylglycerol, TAG, or triacylglyceride) is an ester derived from glycerol and three fatty acids. Triglycerides are the main constituents of body fat in humans and other animals, as well as vegetable fat. They are also present in the blood to enable the bidirectional transference of adipose fat and blood glucose from the liver, and are a major component of human skin oils (Wikipedia). De novo biosynthesis of triglycerides is also known as the phosphatidic acid pathway, and it is mainly associated with the liver and adipose tissue. All membrane-localized enzymes are coloured dark green in the image. First, dihydroxyacetone phosphate (or glycerone phosphate) from glycolysis is used by the cytosolic enzyme glycerol-3-phosphate dehydrogenase [NAD(+)] to synthesize sn-glycerol 3-phosphate. Second, the mitochondrial outer membrane enzyme glycerol-3-phosphate acyltransferase esterifies an acyl-group to the sn-1 position of sn-glycerol 3-phosphate to form 1-acyl-sn-glycerol 3-phosphate (lysophosphatidic acid or LPA). The next three steps are localized to the endoplasmic reticulum membrane. The enzyme 1-acyl-sn-glycerol-3-phosphate acyltransferase converts LPA into phosphatidic acid (1,2-diacyl-sn-glycerol 3-phosphate) by esterifying an acyl-group to the sn-2 position of the glycerol backbone. Next, magnesium-dependent phosphatidate phosphatase catalyzes the conversion of phosphatidic acid into diacylglycerol. Last, the enzyme diacylglycerol O-acyltransferase synthesizes triacylglycerol from diacylglycerol and a fatty acyl-CoA.

Proteins:
Diacylglycerol O-acyltransferase 1 (Dgat1, Q9Z2A7); Glycerol-3-phosphate acyltransferase 1, mitochondrial (Gpam, Q61586); Phosphatidate phosphatase LPIN1 (Lpin1, Q91ZP3); 1-acyl-sn-glycerol-3-phosphate acyltransferase beta (Agpat2, Q8K3K7); Glycerol-3-phosphate dehydrogenase [NAD(+)], cytoplasmic (Gpd1, P13707)

Metabolites:
Coenzyme A; DG(14:0/20:3(5Z,8Z,11Z)/0:0); Dihydroxyacetone phosphate; Docosadienoyl-CoA; Glycerol 3-phosphate; Hydrogen Ion; LPA(14:0/0:0); Meadoyl-CoA; NAD; NADH; PA(14:0/20:3(5Z,8Z,11Z)); Phosphate; TG(14:0/20:3(5Z,8Z,11Z)/22:2(13Z,16Z)); Tetradecanoyl-CoA; Water

Reactions and transport:
1. NADH + Dihydroxyacetone phosphate + Hydrogen Ion => NAD + Glycerol 3-phosphate; catalyst: Glycerol-3-phosphate dehydrogenase [NAD(+)], cytoplasmic (Gpd1)
2. Tetradecanoyl-CoA + Glycerol 3-phosphate => Coenzyme A + LPA(14:0/0:0); catalyst: Glycerol-3-phosphate acyltransferase 1, mitochondrial (Gpam)
3. Transport: LPA(14:0/0:0) [Mitochondrial Outer Membrane] => LPA(14:0/0:0) [Endoplasmic Reticulum Membrane]
4. LPA(14:0/0:0) + Meadoyl-CoA => Coenzyme A + PA(14:0/20:3(5Z,8Z,11Z)); catalyst: 1-acyl-sn-glycerol-3-phosphate acyltransferase beta (Agpat2)
5. Water + PA(14:0/20:3(5Z,8Z,11Z)) => DG(14:0/20:3(5Z,8Z,11Z)/0:0) + Phosphate; catalyst: Phosphatidate phosphatase LPIN1 (Lpin1)
6. DG(14:0/20:3(5Z,8Z,11Z)/0:0) + Docosadienoyl-CoA => Coenzyme A + TG(14:0/20:3(5Z,8Z,11Z)/22:2(13Z,16Z)); catalyst: Diacylglycerol O-acyltransferase 1 (Dgat1)

Linked pathways:
Glycolysis via Dihydroxyacetone phosphate

Pathway: De Novo Triacylglycerol Biosynthesis TG(14:0/20:3(5Z,8Z,11Z)/22:2(13Z,16Z)) (SMP0064239, PW065249)